1852390.3 (emmamglass/ProbioticsAndWomensHealth): Reactions with no subsystem
Organism: Corynebacterium fournieri
90 reactions and 91 genes.
Gene identifiers with a prefix, such as cuv:CUREI_10275, appear to be sequence matches in KEGG and can belong to other species.

- NAD + UDP-glucose + H2O => NADH + UDPglucuronate + 4 H+ in the cytosol. Udp Glucose Nad 6 Oxidoreductase, encoded by cuv:CUREI_10275.
- N-Acetyl-beta-D-galactosaminyl-(1->4)-beta-D- glucuronosylproteoglycan + UDPglucuronate <=> beta-D-Glucuronosyl-(1->3)-N-acetyl-beta-D-galactosaminyl-(1->4)- beta-D-glucuronosylproteoglycan + UDP in the cytosol. Alpha-D-Glucuronate:N-Acetyl-Beta-D-Galactosaminyl-(1->4)-Beta-D-Glucuronosyl-Proteoglycan 3-Beta-Glucuronosyltransferase (EC 2.4.1.226), encoded by this:HZT40_01820.
- 1,3-Bisphospho-D-glycerate + H2O => 3-Phosphoglycerate + Phosphate + H+ in the cytosol. Acylphosphatase (EC 3.6.1.7), encoded by cuv:CUREI_07595.
- Plastoquinol-9 + 2 Oxidized plastocyanin <=> Plastoquinone A + 2 Reduced plastocyanin + 2 H+ in the cytosol. Plastoquinol:oxidized-plastocyanin oxidoreductase (EC 1.10.9.1), encoded by nsr:NS506_02730 or bfa:Bfae_09350.
- Plastoquinol-1 + 2 Oxidized plastocyanin <=> Plastoquinone-1 + 2 H+ + 2 Reduced plastocyanin in the cytosol. Plastoquinol:oxidized-plastocyanin oxidoreductase (EC 1.10.9.1), encoded by nsr:NS506_02730 or bfa:Bfae_09350.
- 2-Dehydro-D-galactonate + NADP <=> 2,5-diketo-D-gluconate + NADPH + H+ in the cytosol. 2-dehydro-L-idonate:NADP+ 5-oxidoreductase (EC 1.1.1.274), encoded by cuv:CUREI_03445.
- Selenohomocysteine + L-Serine <=> Selenocystathionine + H2O in the cytosol. L-Serine hydro-lyase (adding homocysteine) (EC 4.2.1.22), encoded by bcad:DBX24_00260.
- Monocarboxylic acid amide + H2O <=> Carboxylic acid + NH3 in the cytosol. Monocarboxylic acid amide amidohydrolase (EC 3.5.1.4), encoded by lagg:B0E33_10030 or cgv:CGLAU_07870.
- Adenylylselenate + ATP <=> 3'-Phosphoadenylylselenate + ADP + H+ in the cytosol. ATP:adenylylsulfate 3'-phosphotransferase (EC 2.7.1.25), encoded by alus:STSP2_00020 or rpc:RPC_4017 or xau:Xaut_1400 or bbt:BBta_6984 or brk:CWS35_01960 or pht:BLM14_12880.
- dTDPglucose <=> dTDP-galactose in the cytosol. dTDPglucose 4-epimerase (EC 5.1.3.2), encoded by cuv:CUREI_01170 or bju:BJ6T_37830 or cuv:CUREI_07015 or cfk:CFRA_01355.
- tRNA with a 3' cytidine + CTP <=> tRNA with a 3' CC + PPi + H+ in the cytosol. CTP:tRNA cytidylyltransferase (EC 2.7.7.72), encoded by chu:CHU_2535 or chy:CHY_1949.
- tRNA with a 3' CC + ATP <=> tRNA with a 3' CCA end + PPi + H+ in the cytosol. ATP:tRNA adenylyltransferase (EC 2.7.7.72), encoded by chu:CHU_2535 or chy:CHY_1949.
- N-Acetylmuramoyl-Ala + H2O <=> N-Acetyl-D-muramoate + L-Alanine in the cytosol. N-Acetylmuramoyl-Ala amidohydrolase (EC 3.5.1.28), encoded by cuv:CUREI_11380 or deu:DBW_1695 or roc:HF520_02550 or micg:GJV80_20440 or sri:SELR_04350.
- 0.5 L-Alanine + 0.25 L-Arginine + 0.5 L-Asparagine + 0.5 L-Aspartate + 0.05 L-Cysteine + 0.25 L-Glutamine + 0.5 L-Glutamate + 0.5 Glycine + 0.05 L-Histidine + 0.5 L-Isoleucine + 0.5 L-Leucine + 0.5 L-Lysine + 0.25 L-Methionine + 0.5 L-Phenylalanine + 0.25 L-Proline + 0.5 L-Serine + 0.5 L-Threonine + 0.05 L-Tryptophan + 0.25 L-Tyrosine + 0.5 L-Valine + H2O + 20 ATP => Protein biosynthesis + 20 ADP + 20 Phosphate in the cytosol. Protein biosynthesis, no gene assigned.
- 0.4 Protein biosynthesis + 0.15 RNA transcription + 0.05 DNA replication + 0.05 Lipid + 0.2 Cofactor Pool + 20 H2O + 20 ATP => Biomass + 20 ADP + 20 Phosphate in the cytosol. Biomass Reaction, no gene assigned.
- O-Acetyl-L-serine + trdrd + H2S2O3 <=> trdox + Acetate + H+ + Sulfite + L-Cysteine in the cytosol. O3-Acetyl-L-serine acetate-lyase (adding hydrogen sulfide) (EC 2.5.1.47, 2.5.1.49), encoded by cii:CIMIT_02400 or cuv:CUREI_09340 or sesp:BN6_39490.
- L-Cysteine + O-Succinyl-L-homoserine => Cystathionine + Succinate + H+ in the cytosol. O-Succinylhomoserine (Thiol)-Lyase (EC 2.5.1.48), encoded by cuv:CUREI_09015.
- 3 Fumarate + ProtoporphyrinogenIX <=> 3 Succinate + Protoporphyrin in the cytosol. protoporphyrinogen oxidase (anaerobic) (EC 1.3.3.4), no gene assigned.
- Dihydrolipoamide + NAD <=> Lipoamide + NADH + H+ in the cytosol. Dihydrolipoamide Dehydrogenase (EC 1.8.1.4), encoded by dru:Desru_3401 or cuv:CUREI_00915 or lic:LIC_11803.
- Pyruvate + H+ + Lipoamide => S-Acetyldihydrolipoamide + CO2 in the cytosol. PYRUVATEDECARB-RXN (EC 1.2.4.1), encoded by cgv:CGLAU_08915.
- 2-Propyn-1-al + H2O + NAD <=> Propynoate + NADH + 2 H+ in the cytosol. 2-Propyn-1-al:NAD+ oxidoreductase (EC 1.2.1.3), encoded by sld:T261_0279.
- 14 Farnesylfarnesylgeraniol + 37 1-4-Dihydroxy-2-naphthoate <=> 47 2dmmq7 + 27 CO2 + 14 PPi + 135 H+ in the cytosol. R05617_c, encoded by cuv:CUREI_01210.
- 2 GTP <=> cdiGMP + 2 PPi + 2 H+ in the cytosol. Pled (EC 2.7.7.65), encoded by kst:KSMBR1_1896 or pcay:FRD00_14370 or orm:HTY61_05640 or mamo:A6B35_20645 or alp:LPB137_03155 or gba:J421_2715 or mrm:A7982_06421 or metm:MSMTP_1866.
- Base Q + tRNA guanine <=> tRNA queuine + Guanine in the cytosol. tRNA-guanine:queuine tRNA-ribosyltransferase (EC 2.4.2.29), encoded by cuv:CUREI_00535.
- Vitamin K + NADH + H+ <=> Reduced Vitamin K + NAD in the cytosol. NADH:(quinone-acceptor) oxidoreductase (EC 1.6.5.2), encoded by emg:BBD33_11400.
- H2O2 + Methanol => Formaldehyde + 2 H2O in the cytosol. Methanol Hydrogen Peroxide Oxidoreductase (EC 1.11.1.21, 1.11.1.6, 1.11.1.7), encoded by mfz:AOB57_009725 or cdx:CDES_01890 or cii:CIMIT_00835.
- Adenosine 3-5-bisphosphate + H2O => Phosphate + AMP in the cytosol. 3'(2'),5'-BISPHOSPHATE-NUCLEOTIDASE-RXN (EC 3.1.3.7), encoded by kst:KSMBR1_2007 or dal:Dalk_2742 or cuv:CUREI_03600 or cuv:CUREI_07340.
- Protein serine + Dolichyl phosphate D-mannose <=> Dolichyl phosphate + O-D-Mannosylprotein + H+ in the cytosol. Dolichyl-phosphate-D-mannose:protein O-D-mannosyltransferase (EC 2.4.1.109), encoded by cuv:CUREI_03810.
- NADP + 6-O-phosphonato-alpha-D-glucopyranose <=> NADPH + H+ + 6-phospho-D-glucono-1-5-lactone in the cytosol. Glucose 6-Phosphate Dehydrogenase (G6P-A) (EC 1.1.1.49), encoded by cuv:CUREI_06415.
- 2-Hydroxyethyl-ThPP + Pyruvate <=> TPP + (2S)-2-hydroxy-2-methyl-3-oxobutanoate in the cytosol. (S)-2-Acetolactate pyruvate-lyase (carboxylating) (EC 2.2.1.6), encoded by cmin:NCTC10288_01882 or cuv:CUREI_05325 or cuv:CUREI_05320.
- 2-Oxobutyrate + 2-Hydroxyethyl-ThPP <=> TPP + 2-Aceto-2-hydroxybutanoate in the cytosol. (S)-2-Aceto-2-hydroxybutanoate pyruvate-lyase (carboxylating) (EC 2.2.1.6), encoded by cmin:NCTC10288_01882 or cuv:CUREI_05325 or cuv:CUREI_05320.
- Pyruvate + 2-Hydroxyethyl-ThPP <=> TPP + ALCTT in the cytosol. 2-Acetolactate pyruvate-lyase (carboxylating) (EC 2.2.1.6), encoded by cmin:NCTC10288_01882 or cuv:CUREI_05325 or cuv:CUREI_05320.
- 2 H+ + 2 Reducedferredoxin <=> 2 Oxidizedferredoxin + H2 in the cytosol. (FeFe)-hydrogenase (EC 1.12.7.2, 1.12.99.-), encoded by nth:Nther_0884.
- 7 H+ + Selenite + 6 Reducedferredoxin <=> 3 H2O + Selenide + 6 Oxidizedferredoxin in the cytosol. Hydrogen-sulfide:ferredoxin oxidoreductase (EC 1.8.7.1), encoded by cuv:CUREI_10195.
- 3 H2O + 3 NADPH + Selenide <=> 3 NADP + 10 H+ + Selenite in the cytosol. Hydrogen selenide:NADP+ oxidoreductase (EC 1.8.1.2), no gene assigned.
- Neurosporene + H2 => zeta-Carotene in the cytosol. Zeta Carotene Hydrogen Donor Oxygen Oxidoreductase, encoded by aau:AAur_0318.
- 5beta-Cholestane-3alpha,7alpha,26-triol + NAD <=> NADH + H+ + 3alpha,7alpha-Dihydroxy-5beta-cholestan-26-al in the cytosol. rxn03282 (EC 1.1.1.1), encoded by bthu:YBT1518_19075 or bww:bwei_1429.
- 3alpha,7alpha-Dihydroxy-5beta-cholestan-26-al + H2O + NAD <=> 3alpha,7alpha-Dihydroxy-5beta-cholestanate + NADH + 2 H+ in the cytosol. 3alpha,7alpha-Dihydroxy-5beta-cholestan-26-al:NAD+ oxidoreductase (EC 1.2.1.3), encoded by sld:T261_0279.
- NAD + 4-(Phosphonooxy)-threonine => NADH + CO2 + 3-Amino-2-oxopropyl phosphate in the cytosol. 4-(phosphonooxy)threonine:NAD oxidoreductase (EC 1.1.1.262), encoded by rhj:HZY79_12550.
- Dehydroferreirin + NADPH + 2 H+ <=> Ferreirin + NADP in the cytosol. ferreirin:NADP+ oxidoreductase (EC 1.3.1.45), encoded by cted:CTEST_10935.
- N-Acetyl-beta-D-glucosamine + ATP <=> 2-acetamido-2-deoxy-1-O-phosphonato-alpha-D-glucopyranose + ADP + H+ in the cytosol. ATP:N-acetyl-D-glucosamine 1-phosphotransferase (EC 2.7.1.162), encoded by mbas:ALGA_0544.
- UDP-L-arabinofuranose <=> UDP-L-arabinose in the cytosol. Os03g0599800 protein (EC 5.4.99.30), encoded by cuv:CUREI_10530.
- ATP + H2CO3 + Holo-[carboxylase] <=> Carboxybiotin-carboxyl-carrier protein + ADP + Phosphate + H+ in the cytosol. biotin carboxylase (EC 6.3.4.14), encoded by cuv:CUREI_03890 or cuv:CUREI_02840 or cuv:CUREI_02245.
- O2 + 4 H+ + 4 Cytochrome c2+ <=> 2 H2O + 4 Cytochrome c3+ in the cytosol. Cytochrome C Oxidase (EC 1.7.2.1, 1.9.3.1), encoded by cqf:GBG65_17490 or cgv:CGLAU_08525 or cuv:CUREI_08060 or cuv:CUREI_09205 or cmd:B841_10710.
- D-Glucuronyl-N-acetyl-1,3-beta-D-galactosaminylproteoglycan + UDP-N-acetyl-D-galactosamine <=> N-Acetyl-beta-D-galactosaminyl-1,4-beta-D-glucuronyl-N-acetyl-1,3- beta-D-galactosaminylproteoglycan + UDP in the cytosol. Udp-N-Acetyl-D-Galactosamine:D-Glucuronyl-N-Acetyl-1,3-Beta-D-Galactosaminylproteoglycan Beta-1,4-N-Acetylgalactosaminyltransferase (EC 2.4.1.175), encoded by this:HZT40_01820.
- O2 + L-Malate => H2O2 + Oxaloacetate in the cytosol. Malate Oxidase (EC 1.1.3.3), encoded by cuv:CUREI_07420.
- D-GlcA-beta-(1->2)-D-Man-alpha-(1->3)-D-Glc-beta-(1->4)-D-Glc-alpha-1-diphospho-ditrans,octacis-undecaprenol + GDP-mannose <=> D-Man-beta-(1,4)- GlcA-beta-(1,2)-D-Man-alpha-(1,3)-D-Glc-beta-(1,4)-Glc-alpha-1-diphosphoundecaprenol + GDP in the cytosol. GDP-mannose:GlcA-beta-(1->2)-D-Man-alpha-(1->3)-D-Glc-beta-(1->4)-D-Glc-alpha-1-diphospho-ditrans,octacis-undecaprenol 4-beta-mannosyltransferase (EC 2.4.1.251), encoded by aez:C3E78_02035.
- Citrate <=> Isocitrate in the cytosol. Aconitate Hydratase, Glyoxysome (EC 4.2.1.3), encoded by cuv:CUREI_06285.
- H2O + 2 NAD + L-Histidinol <=> 2 NADH + 3 H+ + L-Histidine in the cytosol. Histidinol dehydrogenase (EC 1.1.1.23), encoded by cdo:CDOO_09200.
- L-methylmalonyl-CoA + NADPH + 4 H+ + Acyl-CoA <=> Multi-methyl-branched acyl-CoA + H2O + NADP + CoA + CO2 in the cytosol. Acyl-CoA:methylmalonyl-CoA C-acyltransferase (decarboxylating, oxoacyl- and enoyl-reducing) (EC 2.3.1.111), encoded by mfj:MFLOJ_16850.
- L-2-Amino-4-(hydroxymethylphosphinyl)butanoate + Acetyl-CoA <=> N-Acetylphinothricin + CoA + H+ in the cytosol. acetyl-CoA:phosphinothricin N-acetyltransferase (EC 2.3.1.183), encoded by sxi:SXIM_43020.
- NADPH + 5 H+ + Geranylgeranyl diphosphate <=> NADP + Phytyl diphosphate in the cytosol. Geranylgeranyl Reductase, encoded by brl:BZG35_15510.
- Cyanoglycoside + H2O <=> Cyanohydrin + D-Glucose in the cytosol. Cyanoglycoside glucohydrolase (EC 3.2.1.21), encoded by lxy:O159_27230 or mfol:DXT68_14260.
- 2 S + S-Adenosyl-L-methionine + Protein N6-(octanoyl)lysine <=> 5'-Deoxyadenosine + Protein N6-(lipoyl)lysine + L-Methionine + H+ in the cytosol. Protein N6 Octanoyl Lysine Sulfur Sulfurtransferase, encoded by cuv:CUREI_08135.
- Cobalt-precorrin 6B + 2 S-Adenosyl-L-methionine <=> Cobalt-precorrin 8 + CO2 + 2 S-Adenosyl-homocysteine + H+ in the cytosol. precorrin-6Y C5,15-methyltransferase (decarboxylating) (EC 2.1.1.132), encoded by mka:MK1037.
- tRNA uridine + C15812 + ATP <=> tRNA containing s2U + C15811 + PPi + AMP in the cytosol. [enzyme]-S-sulfanylcysteine:tRNA-uridine sulfurtransferase(ATP-hydrolysing) (EC 2.8.1.4), encoded by cuv:CUREI_05195.
- [Protein]-L-serine + UDP-N-acetylglucosamine <=> [Protein]-3-O-(N-acetyl-D-glucosaminyl)-L-serine + UDP in the cytosol. UDP-N-acetyl-D-glucosamine:protein-O-beta-N-acetyl-D-glucosaminyl transferase (EC 2.4.1.255), encoded by kma:B9H00_16455.
- Se-Methylselenocysteine + (5-L-Glutamyl)-peptide <=> 5-L-Glutamyl-Se-methylselenocysteine + Peptide in the cytosol. (5-L-Glutamyl)-Peptide:Se-Methylselenocysteine 5-Glutamyltransferase (EC 2.3.2.2), encoded by hpaz:K756_11830.
- Leukotriene C4 + H2O <=> LTD4 + 2-Aminoglutaric acid in the cytosol. gamma-glutamyltranspeptidase family protein (EC 2.3.2.2), encoded by hpaz:K756_11830.
- 2-Aminoglutaric acid + H+ + L-3-Cyanoalanine => gamma-Glutamyl-3-aminopropiononitrile + H2O + CO2 in the cytosol. Gamma Glutamyl Beta Aminopropiononitrile Amidohydrolase, encoded by hpaz:K756_11830.
- H2O + ATP + Selenomethionine <=> Se-Adenosylselenomethionine + Phosphate + PPi + H+ in the cytosol. Atp:L-Selenomethione S-Adenosyltransferase (EC 2.5.1.6), encoded by cuv:CUREI_06535.
- 7 NADH + PPi + AMP + 8 Acetyl-CoA + 8 H+ + 7 FADH2 => 7 H2O + ATP + 7 NAD + 8 CoA + 7 FAD + Palmitate in the cytosol. Fatty acid oxidation (n-C16:0), no gene assigned.
- 1,2-dihexadecanoyl-sn-glycerol 3-phosphate + H2O <=> 2-hexadecanoyl-sn-glycerol 3-phosphate + H+ + Palmitate in the cytosol. Phospholipase A1 (phosphatidate, n-C16:0) (periplasm) (EC 3.1.1.32), no gene assigned.
- H2O + 2-hexadecanoyl-sn-glycerol 3-phosphate <=> 2 H+ + Glycerol-3-phosphate + Palmitate in the cytosol. Lysophospholipase L2 (2-acylglycerophosphotidate, n-C16:0) (EC 3.1.1.5), no gene assigned.
- 2-octadecanoyl-sn-glycerol 3-phosphate + H2O <=> ocdca + 2 H+ + Glycerol-3-phosphate in the cytosol. Lysophospholipase L2 (2-acylglycerophosphotidate, n-C18:0) (EC 3.1.1.5), no gene assigned.
- Glycerol-3-phosphate + CDP-1,2-ditetradecanoylglycerol <=> CMP + Phosphatidylglycerophosphate ditetradecanoyl in the cytosol. Phosphatidylglycerol synthase (n-C14:0) (EC 2.7.8.5), no gene assigned.
- 0.005 Phosphatidylglycerophosphate ditetradecanoyl + 0.005 Phosphatidylglycerophosphate dihexadecanoyl + 0.005 Phosphatidylglycerol dioctadecanoyl + 0.005 Diglucosyl-1,2 dipalmitoylglycerol + 0.005 Diglucosyl-1,2 dimyristoylglycerol + 0.005 Monoglucosyl-1,2 dipalmitoylglycerol + 0.005 Monoglucosyl-1,2 dimyristoylglycerol => Lipid in the cytosol. Lipid composition, no gene assigned.
- Glycerol-3-phosphate + CDP-1,2-dihexadecanoylglycerol <=> CMP + Phosphatidylglycerophosphate dihexadecanoyl in the cytosol. Phosphatidylglycerol synthase (n-C16:0) (EC 2.7.8.5), no gene assigned.
- H2O + 2-tetradecanoyl-sn-glycerol 3-phosphate <=> 2 H+ + Glycerol-3-phosphate + Myristic acid in the cytosol. Lysophospholipase L2 (2-acylglycerophosphotidate, n-C14:0) (EC 3.1.1.5), no gene assigned.
- H2O + 1,2-ditetradecanoyl-sn-glycerol 3-phosphate <=> Myristic acid + 2-tetradecanoyl-sn-glycerol 3-phosphate + H+ in the cytosol. Phospholipase A1 (phosphatidate, n-C14:0) (periplasm) (EC 3.1.1.32), no gene assigned.
- 1,2-dioctadecanoyl-sn-glycerol 3-phosphate + H2O <=> H+ + ocdca + 2-octadecanoyl-sn-glycerol 3-phosphate in the cytosol. Phospholipase A1 (phosphatidate, n-C18:0) (periplasm) (EC 3.1.1.32), no gene assigned.
- 1,2-Diacyl-sn-glycerol ditetradecanoyl + ATP <=> 1,2-ditetradecanoyl-sn-glycerol 3-phosphate + ADP in the cytosol. diacylglycerol kinase (n-C14:0) (EC 2.7.1.107), no gene assigned.
- CDP-1,2-ditetradecanoylglycerol + H2O <=> CMP + H+ + 1,2-ditetradecanoyl-sn-glycerol 3-phosphate in the cytosol. CDP-Diacylglycerol pyrophostatase (n-C14:0) (EC 3.6.1.26), no gene assigned.
- UDP-glucose + 1,2-Diacyl-sn-glycerol ditetradecanoyl <=> Monoglucosyl-1,2 dimyristoylglycerol + UDP in the cytosol. myristoyl-UDP-glucosyltransferase (monoglucosyl), no gene assigned.
- UDP-glucose + Monoglucosyl-1,2 dimyristoylglycerol <=> Diglucosyl-1,2 dimyristoylglycerol + UDP in the cytosol. myristoyl-UDP-glucosyltransferase (diglucosyl), no gene assigned.
- 0.5 CTP + 0.5 UTP + 2 ATP + 0.5 GTP + H2O => RNA transcription + 2 ADP + 2 Phosphate + PPi in the cytosol. RNA transcription, no gene assigned.
- dATP + 0.5 dCTP + TTP + 0.5 dGTP + 4 ATP + H2O => DNA replication + 4 ADP + 4 Phosphate + PPi in the cytosol. DNA replication, no gene assigned.
- 12 NADPH + Acetyl-CoA + 17 H+ + 6 Malonyl-CoA => 5 H2O + 12 NADP + 7 CoA + 6 CO2 + Myristic acid in the cytosol. b-ketoacyl synthetase (n-C14:0), no gene assigned.
- CDP-1,2-dihexadecanoylglycerol + H2O <=> CMP + H+ + 1,2-dihexadecanoyl-sn-glycerol 3-phosphate in the cytosol. CDP-Diacylglycerol pyrophostatase (n-C16:0) (EC 3.6.1.26), no gene assigned.
- 1,2-Diacyl-sn-glycerol dihexadecanoyl + ATP <=> ADP + 1,2-dihexadecanoyl-sn-glycerol 3-phosphate in the cytosol. diacylglycerol kinase (n-C16:0) (EC 2.7.1.107), no gene assigned.
- O2 + 2 Nitrite => 2 H+ + 2 Nitrate in the cytosol. nitrite oxidase, no gene assigned.
- H2O [extracellular] + ATP [cytosol] + 2 K+ [extracellular] + 3 Na+ [extracellular] <=> 2 K+ [cytosol] + ADP [cytosol] + Phosphate [cytosol] + H+ [cytosol] + 3 Na+ [cytosol]. Sodium Pump (EC 3.6.3.9, 7.2.2.l), no gene assigned.
- 16 NADPH + Acetyl-CoA + 23 H+ + 8 Malonyl-CoA => 7 H2O + 16 NADP + 9 CoA + 8 CO2 + ocdca in the cytosol. B-Ketoacyl Synthetase (Octadecanoate), no gene assigned.
- UDP-glucose + 1,2-Diacyl-sn-glycerol dihexadecanoyl <=> UDP + Monoglucosyl-1,2 dipalmitoylglycerol in the cytosol. palmitoyl-UDP-glucosyltransferase (monoglucosyl), no gene assigned.
- Monoglucosyl-1,2 dipalmitoylglycerol + UDP-glucose <=> Diglucosyl-1,2 dipalmitoylglycerol + UDP in the cytosol. palmitoyl-UDP-glucosyltransferase (diglucosyl), no gene assigned.
- NADH + 2 H+ + Riboflavin <=> Reduced riboflavin + NAD in the cytosol. Reduced-Riboflavin:Nad+ Oxidoreductase (EC 1.5.1.30, 1.5.1.41), encoded by eal:EAKF1_ch2100c.
- Reduced riboflavin + NADP <=> NADPH + 2 H+ + Riboflavin in the cytosol. reduced-riboflavin:NADP+ oxidoreductase (EC 1.5.1.30, 1.5.1.41), encoded by eal:EAKF1_ch2100c.
- 0.005 BIOT + 0.005 PAN + 0.005 Pyridoxol + 0.005 Folate + 0.005 Nicotinamide + 0.005 ABEE + 0.005 Riboflavin + 0.005 Thiamin + 0.005 Co2+ + 0.005 Mn2+ + 0.005 Mg + 0.005 Na+ + 0.005 Ca2+ + 0.005 Fe2+ + 0.005 K+ + 0.005 Cl- + 0.005 Acetyl-CoA + 0.0005 CoA + 0.0005 FAD + 0.005 NAD + 0.005 NADH + 0.005 NADP + 0.005 NADPH + 0.005 ATP + 0.005 ADP + 0.5 Phosphate + 0.005 PPi + 0.005 GTP + 0.005 GDP => Cofactor Pool in the cytosol. Cofactor Pool, no gene assigned.
- 2 Phosphatidylglycerol dioctadecanoyl <=> cardiolipin tetraoctadecanoyl + Glycerol in the cytosol. cardiolipin synthase (periplasmic, n-C18:0), no gene assigned.
- cardiolipin tetraoctadecanoyl + H2O <=> 1,2-dioctadecanoyl-sn-glycerol 3-phosphate + Phosphatidylglycerol dioctadecanoyl in the cytosol. cardiolipin hydrolase (periplasm, n-C18:0), no gene assigned.

Genes: cuv:CUREI_10275, cuv:CUREI_07595, nsr:NS506_02730, bfa:Bfae_09350, cuv:CUREI_03445, bcad:DBX24_00260, lagg:B0E33_10030, cgv:CGLAU_07870, alus:STSP2_00020, rpc:RPC_4017, xau:Xaut_1400, bbt:BBta_6984, brk:CWS35_01960, pht:BLM14_12880, cuv:CUREI_01170, bju:BJ6T_37830, cuv:CUREI_07015, cfk:CFRA_01355, chu:CHU_2535, chy:CHY_1949, cuv:CUREI_11380, deu:DBW_1695, roc:HF520_02550, micg:GJV80_20440, sri:SELR_04350, cii:CIMIT_02400, cuv:CUREI_09340, sesp:BN6_39490, dru:Desru_3401, cuv:CUREI_00915, lic:LIC_11803, sld:T261_0279, cuv:CUREI_01210, kst:KSMBR1_1896, pcay:FRD00_14370, orm:HTY61_05640, mamo:A6B35_20645, alp:LPB137_03155, gba:J421_2715, mrm:A7982_06421, metm:MSMTP_1866, cuv:CUREI_00535, emg:BBD33_11400, mfz:AOB57_009725, cdx:CDES_01890, cii:CIMIT_00835, kst:KSMBR1_2007, dal:Dalk_2742, cuv:CUREI_03600, cuv:CUREI_07340, cuv:CUREI_03810, cuv:CUREI_06415, cmin:NCTC10288_01882, cuv:CUREI_05325, cuv:CUREI_05320, aau:AAur_0318, nth:Nther_0884, eal:EAKF1_ch2100c, bthu:YBT1518_19075, bww:bwei_1429, rhj:HZY79_12550, cted:CTEST_10935, cuv:CUREI_09015, mbas:ALGA_0544, cuv:CUREI_10530, cuv:CUREI_03890, cuv:CUREI_02840, cuv:CUREI_02245, cqf:GBG65_17490, cgv:CGLAU_08525, cuv:CUREI_08060, cuv:CUREI_09205, cmd:B841_10710, this:HZT40_01820, cuv:CUREI_07420, aez:C3E78_02035, cuv:CUREI_06285, cdo:CDOO_09200, cgv:CGLAU_08915, mfj:MFLOJ_16850, sxi:SXIM_43020, brl:BZG35_15510, lxy:O159_27230, mfol:DXT68_14260, cuv:CUREI_10195, cuv:CUREI_08135, mka:MK1037, cuv:CUREI_05195, kma:B9H00_16455, hpaz:K756_11830, cuv:CUREI_06535